Purine synthesis in Lachnoclostridium nov ERR171281
Subsystem of AGORA2 Lachnoclostridium nov ERR171281, a genome-scale metabolic model of Lachnoclostridium nov ERR171281, version 2.01. It holds 11 reactions and 25 genes.
Reactions are grouped by the subsystem they have in other AGORA2 strains.

1. adenylsuccinate lyase, EC 4.3.2.2
   N6-(1,2-Dicarboxyethyl)-AMP <=> AMP + Fumarate  (cytoplasm)
   Genes: ERR171281.contigs.RAST.CDS.1547 or ERR171281.contigs.RAST.CDS.643 or ERR171281.contigs.RAST.CDS.3852

2. adenylosuccinate lyase, EC 4.3.2.2
   (S)-2-[5-Amino-1-(5-phospho-D-ribosyl)imidazole-4-carboxamido]succinate <=> 5-Amino-1-(5-Phospho-D-ribosyl)imidazole-4-carboxamide + Fumarate  (cytoplasm)
   Genes: ERR171281.contigs.RAST.CDS.3852 or ERR171281.contigs.RAST.CDS.643 or ERR171281.contigs.RAST.CDS.1547

3. Phosphoribosylaminoimidazolecarboxamide Formyltransferase, EC 2.1.2.3
   10-Formyltetrahydrofolate + 5-Amino-1-(5-Phospho-D-ribosyl)imidazole-4-carboxamide <=> 5-Formamido-1-(5-phospho-D-ribosyl)imidazole-4-carboxamide + 5,6,7,8-Tetrahydrofolate  (cytoplasm)
   Genes: (ERR171281.contigs.RAST.CDS.3290 or ERR171281.contigs.RAST.CDS.4930) and (ERR171281.contigs.RAST.CDS.3290 or ERR171281.contigs.RAST.CDS.4930)

4. IMP Cyclohydrolase, EC 2.1.2.3, 3.5.4.10
   Water + IMP <=> 5-Formamido-1-(5-phospho-D-ribosyl)imidazole-4-carboxamide  (cytoplasm)
   Genes: (ERR171281.contigs.RAST.CDS.3290 or ERR171281.contigs.RAST.CDS.4930) and (ERR171281.contigs.RAST.CDS.3290 or ERR171281.contigs.RAST.CDS.4930)

5. Glutamine Phosphoribosyldiphosphate Amidotransferase, EC 2.4.2.14
   L-glutamine + Water + 5-Phospho-alpha-D-ribose 1-diphosphate => L-glutamate + Diphosphate + 5-Phospho-beta-D-ribosylamine  (cytoplasm)
   Genes: ERR171281.contigs.RAST.CDS.4933 or ERR171281.contigs.RAST.CDS.2771 or ERR171281.contigs.RAST.CDS.1552

6. phosphoribosylglycinamide synthetase, EC 6.3.4.13
   ATP + Glycine + 5-Phospho-beta-D-ribosylamine => ADP + N1-(5-Phospho-D-ribosyl)glycinamide + proton + hydrogenphosphate  (cytoplasm)
   Genes: ERR171281.contigs.RAST.CDS.2265 or ERR171281.contigs.RAST.CDS.4929

7. phosphoribosylglycinamide formyltransferase, irreversible, EC 2.1.2.2
   10-Formyltetrahydrofolate + N1-(5-Phospho-D-ribosyl)glycinamide => N2-Formyl-N1-(5-phospho-D-ribosyl)glycinamide + proton + 5,6,7,8-Tetrahydrofolate  (cytoplasm)
   Genes: ERR171281.contigs.RAST.CDS.2266 or ERR171281.contigs.RAST.CDS.4931

8. Phosphoribosylformylglycinamidine Synthase, EC 6.3.5.3
   ATP + N2-Formyl-N1-(5-phospho-D-ribosyl)glycinamide + L-glutamine + Water => ADP + 2-(Formamido)-N1-(5-phospho-D-ribosyl)acetamidine + L-glutamate + proton + hydrogenphosphate  (cytoplasm)
   Genes: ERR171281.contigs.RAST.CDS.4936 and (ERR171281.contigs.RAST.CDS.1849 or ERR171281.contigs.RAST.CDS.4934) and (ERR171281.contigs.RAST.CDS.4935 or ERR171281.contigs.RAST.CDS.1849)

9. phosphoribosylaminoimidazole synthase, EC 6.3.3.1
   ATP + 2-(Formamido)-N1-(5-phospho-D-ribosyl)acetamidine => ADP + 5-amino-1-(5-phospho-D-ribosyl)imidazole + 2 proton + hydrogenphosphate  (cytoplasm)
   Genes: ERR171281.contigs.RAST.CDS.2267 or ERR171281.contigs.RAST.CDS.4932

10. Phosphoribosylaminoimidazole carboxylase, EC 4.1.1.21
   5-amino-1-(5-phospho-D-ribosyl)imidazole + ATP + Bicarbonate => 5-amino-1-(5-phospho-D-ribosyl)imidazole-4-carboxylate + ADP + proton + hydrogenphosphate  (cytoplasm)
   Genes: (ERR171281.contigs.RAST.CDS.4939 or ERR171281.contigs.RAST.CDS.2268) and ERR171281.contigs.RAST.CDS.4938

11. phosphoribosylaminoimidazolesuccinocarboxamide synthase, EC 6.3.2.6
   5-amino-1-(5-phospho-D-ribosyl)imidazole-4-carboxylate + L-aspartate + ATP => (S)-2-[5-Amino-1-(5-phospho-D-ribosyl)imidazole-4-carboxamido]succinate + ADP + proton + hydrogenphosphate  (cytoplasm)
   Genes: ERR171281.contigs.RAST.CDS.3851 or ERR171281.contigs.RAST.CDS.3124 or ERR171281.contigs.RAST.CDS.1546 or ERR171281.contigs.RAST.CDS.4937

Genes: ERR171281.contigs.RAST.CDS.1547, ERR171281.contigs.RAST.CDS.643, ERR171281.contigs.RAST.CDS.3852, ERR171281.contigs.RAST.CDS.3290, ERR171281.contigs.RAST.CDS.4930, ERR171281.contigs.RAST.CDS.4939, ERR171281.contigs.RAST.CDS.2268, ERR171281.contigs.RAST.CDS.4938, ERR171281.contigs.RAST.CDS.2266, ERR171281.contigs.RAST.CDS.4931, ERR171281.contigs.RAST.CDS.4933, ERR171281.contigs.RAST.CDS.2771, ERR171281.contigs.RAST.CDS.1552, ERR171281.contigs.RAST.CDS.2265, ERR171281.contigs.RAST.CDS.4929, ERR171281.contigs.RAST.CDS.2267, ERR171281.contigs.RAST.CDS.4932, ERR171281.contigs.RAST.CDS.3851, ERR171281.contigs.RAST.CDS.3124, ERR171281.contigs.RAST.CDS.1546, ERR171281.contigs.RAST.CDS.4937, ERR171281.contigs.RAST.CDS.4936, ERR171281.contigs.RAST.CDS.1849, ERR171281.contigs.RAST.CDS.4934, ERR171281.contigs.RAST.CDS.4935